One subsystem of KBase model GCF_000176915.2, a genome-scale metabolic model of Pseudodesulfovibrio aespoeensis Aspo-2: 7 reactions and 13 genes.
The model file names no subsystems; reactions are grouped by the subsystem or pathway that their identifiers have in BiGG, VMH, KEGG or MetaCyc, so a group may be only a fragment of its pathway.

- 2 H2O2 -> 2 H2O + O2 in the cytosol. hydrogen-peroxide:hydrogen-peroxide oxidoreductase (EC 1.11.1.21, 1.11.1.6), encoded by DAES_RS04110.
- H2O + 10-Formyltetrahydrofolate -> Formate + H+ + Tetrahydrofolate in the cytosol. 10-Formyltetrahydrofolate amidohydrolase (EC 3.5.1.10), encoded by DAES_RS04990.
- NAD + Formate -> NADH + CO2 in the cytosol. Formate:NAD+ oxidoreductase (EC 1.17.1.9, 1.2.1.2), encoded by (DAES_RS00805 and DAES_RS00800 and DAES_RS14070) or DAES_RS15935 or (DAES_RS15925 and DAES_RS05725 and DAES_RS10600 and DAES_RS01160) or DAES_RS00825.
- H2O + NAD + Glycolaldehyde -> NADH + 2 H+ + Glycolate in the cytosol. glycolaldehyde:NAD+ oxidoreductase (EC 1.2.1.21), no gene assigned.
- NADP + Glycolate <-> NADPH + Glyoxalate + H+ in the cytosol. Glycolate:NADP+ oxidoreductase (EC 1.1.1.26, 1.1.1.79), encoded by DAES_RS13495.
- NAD + Glycolate <-> NADH + Glyoxalate + H+ in the cytosol. Glycolate:NAD+ oxidoreductase (EC 1.1.1.26, 1.1.1.29, 1.1.99.14), encoded by DAES_RS13495.
- O2 + Glycolate -> H2O2 + Glyoxalate in the cytosol. Glycolate:oxygen 2-oxidoreductase (EC 1.1.3.15), encoded by DAES_RS05355.

Genes: DAES_RS13495, DAES_RS04110, DAES_RS05355, DAES_RS04990, DAES_RS00805, DAES_RS00800, DAES_RS14070, DAES_RS15935, DAES_RS15925, DAES_RS05725, DAES_RS10600, DAES_RS01160, DAES_RS00825

Subsystem: Glyoxylate and dicarboxylate metabolism